Pathway: Biosynthesis of nucleotide sugars - Klebsiella pneumoniae subsp. rhinoscleromatis SB3432
KEGG pathway kpr01250
Organism: Klebsiella pneumoniae subsp. rhinoscleromatis SB3432 (Prokaryotes > Bacteria > Enterobacteria > Klebsiella)
Projected from a reference pathway through KEGG orthologs, so not all of it need apply to this organism.
Class: Pathway map

UDP-MurNAc biosynthesis, Fru-6P => UDP-MurNAc (module M00995, complete in this genome)
Step 1: D-Fructose 6-phosphate => D-Glucosamine 6-phosphate. L-Glutamine + D-Fructose 6-phosphate <=> L-Glutamate + D-Glucosamine 6-phosphate (R00768, EC 2.6.1.16). Catalysed by glutamine---fructose-6-phosphate transaminase (isomerizing): glmS (KPR_0093).
Step 2: D-Glucosamine 6-phosphate => alpha-D-Glucosamine 1-phosphate. alpha-D-Glucosamine 1-phosphate <=> D-Glucosamine 6-phosphate (R02060, EC 5.4.2.10). Catalysed by phosphoglucosamine mutase: glmM (KPR_4779).
Step 3: alpha-D-Glucosamine 1-phosphate => N-Acetyl-alpha-D-glucosamine 1-phosphate. Acetyl-CoA + alpha-D-Glucosamine 1-phosphate <=> CoA + N-Acetyl-alpha-D-glucosamine 1-phosphate (R05332, EC 2.3.1.157). Catalysed by bifunctional UDP-N-acetylglucosamine pyrophosphorylase / glucosamine-1-phosphate N-acetyltransferase: glmU (KPR_0094).
Step 4: N-Acetyl-alpha-D-glucosamine 1-phosphate => UDP-N-acetyl-alpha-D-glucosamine. UTP + N-Acetyl-alpha-D-glucosamine 1-phosphate <=> Diphosphate + UDP-N-acetyl-alpha-D-glucosamine (R00416, EC 2.7.7.23). Catalysed by bifunctional UDP-N-acetylglucosamine pyrophosphorylase / glucosamine-1-phosphate N-acetyltransferase: glmU.
Step 5: UDP-N-acetyl-alpha-D-glucosamine => UDP-N-acetyl-3-(1-carboxyvinyl)-D-glucosamine. Phosphoenolpyruvate + UDP-N-acetyl-alpha-D-glucosamine <=> UDP-N-acetyl-3-(1-carboxyvinyl)-D-glucosamine + Orthophosphate (R00660, EC 2.5.1.7). Catalysed by UDP-N-acetylglucosamine 1-carboxyvinyltransferase: murA (KPR_4791).
Step 6: UDP-N-acetyl-3-(1-carboxyvinyl)-D-glucosamine => UDP-N-acetylmuramate. UDP-N-acetylmuramate + NAD+ <=> UDP-N-acetyl-3-(1-carboxyvinyl)-D-glucosamine + NADH + H+ (R03191, EC 1.3.1.98). Catalysed by UDP-N-acetylmuramate dehydrogenase: murB (KPR_0295). Alternatively: UDP-N-acetylmuramate + NADP+ <=> UDP-N-acetyl-3-(1-carboxyvinyl)-D-glucosamine + NADPH + H+ (R03192, EC 1.3.1.98). Catalysed by UDP-N-acetylmuramate dehydrogenase: murB.

ADP-LDmanHep biosynthesis, sedoheptulose-7P => ADP-LDmanHep (module M00064, complete in this genome)
Step 1: Sedoheptulose 7-phosphate <=> D-glycero-beta-D-manno-Heptose 7-phosphate (R05645, EC 5.3.1.28). Catalysed by D-sedoheptulose 7-phosphate isomerase: gmhA (KPR_1163).
Step 2: D-glycero-beta-D-manno-Heptose 7-phosphate => D-glycero-beta-D-manno-Heptose 1,7-bisphosphate. ATP + D-glycero-beta-D-manno-Heptose 7-phosphate <=> ADP + D-glycero-beta-D-manno-Heptose 1,7-bisphosphate (R05646, EC 2.7.1.167). Catalysed by D-beta-D-heptose 7-phosphate kinase / D-beta-D-heptose 1-phosphate adenosyltransferase: hldE (KPR_4488).
Step 3: D-glycero-beta-D-manno-Heptose 1,7-bisphosphate => D-glycero-beta-D-manno-Heptose 1-phosphate. D-glycero-beta-D-manno-Heptose 1,7-bisphosphate + H2O <=> D-glycero-beta-D-manno-Heptose 1-phosphate + Orthophosphate (R05647, EC 3.1.3.82). Catalysed by D-glycero-D-manno-heptose 1,7-bisphosphate phosphatase: gmhB (KPR_1146).
Step 4: D-glycero-beta-D-manno-Heptose 1-phosphate => ADP-D-glycero-beta-D-manno-heptose. ATP + D-glycero-beta-D-manno-Heptose 1-phosphate <=> Diphosphate + ADP-D-glycero-beta-D-manno-heptose (R05644, EC 2.7.7.70). Catalysed by D-beta-D-heptose 7-phosphate kinase / D-beta-D-heptose 1-phosphate adenosyltransferase: hldE.
Step 5: ADP-D-glycero-beta-D-manno-heptose <=> ADP-L-glycero-beta-D-manno-heptose (R05176, EC 5.1.3.20). Catalysed by ADP-L-glycero-D-manno-heptose 6-epimerase: hldD (KPR_4952).

CMP-KDO biosynthesis, ribulose-5P => CMP-KDO (module M00063, complete in this genome)
Step 1: D-Ribulose 5-phosphate => D-Arabinose 5-phosphate. D-Arabinose 5-phosphate <=> D-Ribulose 5-phosphate (R01530, EC 5.3.1.13). Catalysed by arabinose-5-phosphate isomerase: unnamed protein product (KPR_4799).
Step 2: D-Arabinose 5-phosphate => 3-Deoxy-D-manno-octulosonate 8-phosphate. 3-Deoxy-D-manno-octulosonate 8-phosphate + Orthophosphate <=> Phosphoenolpyruvate + D-Arabinose 5-phosphate + H2O (R03254, EC 2.5.1.55). Catalysed by 2-dehydro-3-deoxyphosphooctonate aldolase (KDO 8-P synthase): kdsA (KPR_3151).
Step 3: 3-Deoxy-D-manno-octulosonate 8-phosphate => 3-Deoxy-D-manno-octulosonate. 3-Deoxy-D-manno-octulosonate 8-phosphate + H2O <=> 3-Deoxy-D-manno-octulosonate + Orthophosphate (R03350, EC 3.1.3.45). Catalysed by 3-deoxy-D-manno-octulosonate 8-phosphate phosphatase (KDO 8-P phosphatase): unnamed protein product (KPR_4800).
Step 4: 3-Deoxy-D-manno-octulosonate => CMP-3-deoxy-D-manno-octulosonate. CTP + 3-Deoxy-D-manno-octulosonate <=> Diphosphate + CMP-3-deoxy-D-manno-octulosonate (R03351, EC 2.7.7.38). Catalysed by 3-deoxy-manno-octulosonate cytidylyltransferase (CMP-KDO synthetase): kdsB (KPR_3633).

Und-P-alpha-L-Ara4N biosynthesis, UDP-Glc => UDP-L-Ara4FN => Und-P-alpha-L-Ara4N (module M00761, complete in this genome)
Step 1: UDP-glucose => UDP-glucuronate. UDP-glucose + H2O + 2 NAD+ <=> UDP-glucuronate + 2 NADH + 2 H+ (R00286, EC 1.1.1.22). Catalysed by UDPglucose 6-dehydrogenase: ugd (KPR_1601).
Step 2: UDP-glucuronate => UDP-L-Ara4O. UDP-glucuronate + NAD+ <=> UDP-L-Ara4O + CO2 + NADH + H+ (R07658, EC 1.1.1.305). Catalysed by UDP-4-amino-4-deoxy-L-arabinose formyltransferase / UDP-glucuronic acid dehydrogenase (UDP-4-keto-hexauronic acid decarboxylating): arnA (KPR_5072).
Step 3: UDP-L-Ara4O => UDP-L-Ara4N. UDP-L-Ara4O + L-Glutamate <=> UDP-L-Ara4N + 2-Oxoglutarate (R07659, EC 2.6.1.87). Catalysed by UDP-4-amino-4-deoxy-L-arabinose-oxoglutarate aminotransferase: unnamed protein product (KPR_5069).
Step 4: UDP-L-Ara4N => UDP-L-Ara4FN. 10-Formyltetrahydrofolate + UDP-L-Ara4N <=> Tetrahydrofolate + UDP-L-Ara4FN (R07660, EC 2.1.2.13). Catalysed by UDP-4-amino-4-deoxy-L-arabinose formyltransferase / UDP-glucuronic acid dehydrogenase (UDP-4-keto-hexauronic acid decarboxylating): arnA.
Step 5: UDP-L-Ara4FN => Undecaprenyl phosphate alpha-L-Ara4FN. UDP-L-Ara4FN + di-trans,poly-cis-Undecaprenyl phosphate <=> Undecaprenyl phosphate alpha-L-Ara4FN + UDP (R07661, EC 2.4.2.53). Catalysed by undecaprenyl-phosphate 4-deoxy-4-formamido-L-arabinose transferase: arnC (KPR_5071).
Step 6: Undecaprenyl phosphate alpha-L-Ara4FN => Undecaprenyl phosphate alpha-L-Ara4N. Undecaprenyl phosphate alpha-L-Ara4FN + H2O <=> Undecaprenyl phosphate alpha-L-Ara4N + Formate (R07662, EC 3.5.1.-). Catalysed by undecaprenyl phosphate-alpha-L-ara4FN deformylase: arnD (KPR_5073).

dTDP-D-Fuc4NAc biosynthesis, Glc-1P => dTDP-D-Fuc4NAc (module M01025, complete in this genome)
Step 1: D-Glucose 1-phosphate => dTDP-glucose. dTTP + D-Glucose 1-phosphate <=> Diphosphate + dTDP-glucose (R02328, EC 2.7.7.24). Catalysed by glucose-1-phosphate thymidylyltransferase: rffH (KPR_0243).
Step 2: dTDP-glucose => dTDP-4-oxo-6-deoxy-D-glucose. dTDP-glucose <=> dTDP-4-oxo-6-deoxy-D-glucose + H2O (R06513, EC 4.2.1.46). Catalysed by dTDP-glucose 4,6-dehydratase: rffG (KPR_0242).
Step 3: dTDP-4-oxo-6-deoxy-D-glucose => dTDP-4-amino-4,6-dideoxy-D-galactose. dTDP-4-amino-4,6-dideoxy-D-galactose + 2-Oxoglutarate <=> dTDP-4-oxo-6-deoxy-D-glucose + L-Glutamate (R04438, EC 2.6.1.59). Catalysed by dTDP-4-amino-4,6-dideoxygalactose transaminase: rffA (KPR_0245).
Step 4: dTDP-4-amino-4,6-dideoxy-D-galactose => dTDP-4-acetamido-4,6-dideoxy-alpha-D-galactose. Acetyl-CoA + dTDP-4-amino-4,6-dideoxy-D-galactose <=> CoA + dTDP-4-acetamido-4,6-dideoxy-alpha-D-galactose (R10142, EC 2.3.1.210). Catalysed by dTDP-4-amino-4,6-dideoxy-D-galactose acyltransferase: rffC (KPR_0244).

UDP-Glc biosynthesis, Glc => UDP-Glc (module M00549, complete in this genome)
Step 1: alpha-D-Glucose => alpha-D-Glucose 6-phosphate. ATP + alpha-D-Glucose <=> ADP + alpha-D-Glucose 6-phosphate (R01786, EC 2.7.1.2). Catalysed by glucokinase: glk (KPR_1966).
Step 2: alpha-D-Glucose 6-phosphate => D-Glucose 1-phosphate. D-Glucose 1-phosphate <=> alpha-D-Glucose 6-phosphate (R00959, EC 5.4.2.2). Catalysed by phosphoglucomutase: pgm (KPR_3868).
Step 3: D-Glucose 1-phosphate => UDP-glucose. UTP + D-Glucose 1-phosphate <=> Diphosphate + UDP-glucose (R00289, EC 2.7.7.9). Catalysed by UTP--glucose-1-phosphate uridylyltransferase: galF (KPR_1582), galU (KPR_3121).

GDP-Man biosynthesis, Fru-6P => GDP-Man (module M01000, complete in this genome)
Step 1: D-Fructose 6-phosphate <=> D-Mannose 6-phosphate. D-Mannose 6-phosphate <=> D-Fructose 6-phosphate (R00772, EC 5.3.1.8). Catalysed by mannose-6-phosphate isomerase: manA (KPR_2828).
Step 2: D-Mannose 6-phosphate <=> D-Mannose 1-phosphate (R01818, EC 5.4.2.8). Catalysed by phosphomannomutase: manB (KPR_1600).
Step 3: D-Mannose 1-phosphate => GDP-mannose. GTP + D-Mannose 1-phosphate <=> Diphosphate + GDP-mannose (R00885, EC 2.7.7.13). Catalysed by mannose-1-phosphate guanylyltransferase: manC (KPR_1599).

UDP-Gal biosynthesis, Gal => UDP-Gal (module M00554, complete in this genome)
Step 1: alpha-D-Galactose => alpha-D-Galactose 1-phosphate. ATP + alpha-D-Galactose <=> ADP + alpha-D-Galactose 1-phosphate (R01092, EC 2.7.1.6). Catalysed by galactokinase: gal1 (KPR_3824).
Step 2: alpha-D-Galactose 1-phosphate => UDP-alpha-D-galactose. UDP-glucose + alpha-D-Galactose 1-phosphate <=> D-Glucose 1-phosphate + UDP-alpha-D-galactose (R00955, EC 2.7.7.12). Catalysed by UDPglucose--hexose-1-phosphate uridylyltransferase: galT (KPR_3823).

UDP-ManNAcA biosynthesis, UDP-GlcNAc => UDP-ManNAcA (module M01014, complete in this genome)
Step 1: UDP-N-acetyl-alpha-D-glucosamine <=> UDP-N-acetyl-D-mannosamine (R00420, EC 5.1.3.14). Catalysed by UDP-N-acetylglucosamine 2-epimerase (non-hydrolysing): wecB (KPR_0240).
Step 2: UDP-N-acetyl-D-mannosamine => UDP-N-acetyl-D-mannosaminouronate. UDP-N-acetyl-D-mannosamine + 2 NAD+ + H2O <=> UDP-N-acetyl-D-mannosaminouronate + 2 NADH + 2 H+ (R03317, EC 1.1.1.336). Catalysed by UDP-N-acetyl-D-mannosaminuronic acid dehydrogenase: wecC (KPR_0241).

UDP-Galf biosynthesis, UDP-Glc => UDP-Galf (module M01004, complete in this genome)
Step 1: UDP-glucose <=> UDP-alpha-D-galactose (R00291, EC 5.1.3.2). Catalysed by UDP-glucose 4-epimerase: galE (KPR_3822).
Step 2: UDP-alpha-D-galactose <=> UDP-alpha-D-galactofuranose (R00505, EC 5.4.99.9). Catalysed by UDP-galactopyranose mutase: rfbD (KPR_1607).

GDP-DDmanHep biosynthesis, sedoheptulose-7P => GDP-DDmanHep (module M01028, partly present)
Step 1: Sedoheptulose 7-phosphate <=> D-glycero-alpha-D-manno-Heptose 7-phosphate (R09769, EC 5.3.1.28). Catalysed by D-sedoheptulose 7-phosphate isomerase: gmhA.
Step 2: D-glycero-alpha-D-manno-Heptose 7-phosphate => D-glycero-alpha-D-manno-Heptose 1,7-bisphosphate. Reaction R09770. No gene is listed for this step.
Step 3: D-glycero-alpha-D-manno-Heptose 1,7-bisphosphate => D-glycero-alpha-D-manno-Heptose 1-phosphate. D-glycero-alpha-D-manno-Heptose 1,7-bisphosphate + H2O <=> D-glycero-alpha-D-manno-Heptose 1-phosphate + Orthophosphate (R09771, EC 3.1.3.83). Catalysed by D-glycero-D-manno-heptose 1,7-bisphosphate phosphatase: gmhB.
Step 4: D-glycero-alpha-D-manno-Heptose 1-phosphate => GDP-D-glycero-alpha-D-manno-heptose. Reaction R09772. No gene is listed for this step.

Further reactions
1,6-Anhydro-N-acetyl-beta-muramate => N-Acetylmuramic acid 6-phosphate. ATP + 1,6-Anhydro-N-acetyl-beta-muramate + H2O <=> ADP + N-Acetylmuramic acid 6-phosphate (R12755, EC 2.7.1.170). Catalysed by anhydro-N-acetylmuramic acid kinase: anmK (KPR_3017).
N-Acetyl-D-glucosamine => N-Acetyl-D-glucosamine 6-phosphate. ATP + N-Acetyl-D-glucosamine <=> ADP + N-Acetyl-D-glucosamine 6-phosphate (R01201, EC 2.7.1.59). Catalysed by N-acetylglucosamine kinase: nagK (KPR_2157).
UDP-glucuronate <=> UDP-D-galacturonate (R01385, EC 5.1.3.6). Catalysed by UDP-glucuronate 4-epimerase: uge (KPR_1602), uge (KPR_1603).
D-Glucose 1-phosphate => ADP-glucose. ATP + D-Glucose 1-phosphate <=> Diphosphate + ADP-glucose (R00948, EC 2.7.7.27). Catalysed by glucose-1-phosphate adenylyltransferase: glgC (KPR_5121).
alpha-D-Glucose 6-phosphate <=> D-Fructose 6-phosphate (R13199, EC 5.3.1.9). Catalysed by glucose-6-phosphate isomerase: pgi (KPR_0395).
UDP-L-arabinose <=> UDP-L-arabinofuranose (R09009, EC 5.4.99.9). Catalysed by UDP-galactopyranose mutase: rfbD.
D-Fructose => D-Fructose 6-phosphate. ATP + D-Fructose <=> ADP + D-Fructose 6-phosphate (R00760, EC 2.7.1.4). Catalysed by fructokinase: unnamed protein product (KPR_1210), scrK (KPR_4044), yajF (KPR_4387).

Modules complete in this genome
CMP-KDO biosynthesis, ribulose-5P => CMP-KDO (M00063)
ADP-LDmanHep biosynthesis, sedoheptulose-7P => ADP-LDmanHep (M00064)
UDP-Glc biosynthesis, Glc => UDP-Glc (M00549)
Und-P-alpha-L-Ara4N biosynthesis, UDP-Glc => UDP-L-Ara4FN => Und-P-alpha-L-Ara4N (M00761)
UDP-Gal biosynthesis, Gal => UDP-Gal (M00554)
UDP-GlcNAc biosynthesis, prokaryotes, Fru-6P => UDP-GlcNAc (M00909)
UDP-MurNAc biosynthesis, Fru-6P => UDP-MurNAc (M00995)
UDP-GlcA/GalA biosynthesis, UDP-Glc => UDP-GlcA => UDP-GalA (M00999)
UDP-ManNAcA biosynthesis, UDP-GlcNAc => UDP-ManNAcA (M01014)
UDP-Galf biosynthesis, UDP-Glc => UDP-Galf (M01004)
dTDP-D-Fuc4NAc biosynthesis, Glc-1P => dTDP-D-Fuc4NAc (M01025)
GDP-Man biosynthesis, Fru-6P => GDP-Man (M01000)
